Organism: Mus musculus
Category: Metabolic

Summary:
A triglyceride (TG, triacylglycerol, TAG, or triacylglyceride) is an ester derived from glycerol and three fatty acids. Triglycerides are the main constituents of body fat in humans and other animals, as well as vegetable fat. They are also present in the blood to enable the bidirectional transference of adipose fat and blood glucose from the liver, and are a major component of human skin oils (Wikipedia). De novo biosynthesis of triglycerides is also known as the phosphatidic acid pathway, and it is mainly associated with the liver and adipose tissue. All membrane-localized enzymes are coloured dark green in the image. First, dihydroxyacetone phosphate (or glycerone phosphate) from glycolysis is used by the cytosolic enzyme glycerol-3-phosphate dehydrogenase [NAD(+)] to synthesize sn-glycerol 3-phosphate. Second, the mitochondrial outer membrane enzyme glycerol-3-phosphate acyltransferase esterifies an acyl-group to the sn-1 position of sn-glycerol 3-phosphate to form 1-acyl-sn-glycerol 3-phosphate (lysophosphatidic acid or LPA). The next three steps are localized to the endoplasmic reticulum membrane. The enzyme 1-acyl-sn-glycerol-3-phosphate acyltransferase converts LPA into phosphatidic acid (1,2-diacyl-sn-glycerol 3-phosphate) by esterifying an acyl-group to the sn-2 position of the glycerol backbone. Next, magnesium-dependent phosphatidate phosphatase catalyzes the conversion of phosphatidic acid into diacylglycerol. Last, the enzyme diacylglycerol O-acyltransferase synthesizes triacylglycerol from diacylglycerol and a fatty acyl-CoA.

Steps:
1. NADH + Dihydroxyacetone phosphate + Hydrogen Ion => NAD + Glycerol 3-phosphate; enzyme: Glycerol-3-phosphate dehydrogenase [NAD(+)], cytoplasmic (Gpd1)
2. Myristoleoyl-CoA + Glycerol 3-phosphate => Coenzyme A + LPA(14:1(9Z)/0:0); enzyme: Glycerol-3-phosphate acyltransferase 1, mitochondrial (Gpam)
3. Transport: LPA(14:1(9Z)/0:0) [Mitochondrial Outer Membrane] => LPA(14:1(9Z)/0:0) [Endoplasmic Reticulum Membrane]
4. Docosanoyl-CoA + LPA(14:1(9Z)/0:0) => Coenzyme A + PA(14:1(9Z)/22:0); enzyme: 1-acyl-sn-glycerol-3-phosphate acyltransferase beta (Agpat2)
5. Water + PA(14:1(9Z)/22:0) => Phosphate + DG(14:1(9Z)/22:0/0:0); enzyme: Phosphatidate phosphatase LPIN1 (Lpin1)
6. DG(14:1(9Z)/22:0/0:0) + Adrenoyl-CoA => TG(14:1(9Z)/22:0/22:4(7Z,10Z,13Z,16Z)) + Coenzyme A; enzyme: Diacylglycerol O-acyltransferase 1 (Dgat1)

Linked pathways:
Glycolysis via Dihydroxyacetone phosphate

Proteins:
Diacylglycerol O-acyltransferase 1 (Dgat1, Q9Z2A7); Glycerol-3-phosphate acyltransferase 1, mitochondrial (Gpam, Q61586); Phosphatidate phosphatase LPIN1 (Lpin1, Q91ZP3); 1-acyl-sn-glycerol-3-phosphate acyltransferase beta (Agpat2, Q8K3K7); Glycerol-3-phosphate dehydrogenase [NAD(+)], cytoplasmic (Gpd1, P13707)

Metabolites:
Adrenoyl-CoA; Coenzyme A; DG(14:1(9Z)/22:0/0:0); Dihydroxyacetone phosphate; Docosanoyl-CoA; Glycerol 3-phosphate; Hydrogen Ion; LPA(14:1(9Z)/0:0); Myristoleoyl-CoA; NAD; NADH; PA(14:1(9Z)/22:0); Phosphate; TG(14:1(9Z)/22:0/22:4(7Z,10Z,13Z,16Z)); Water

Pathway: De Novo Triacylglycerol Biosynthesis TG(14:1(9Z)/22:0/22:4(7Z,10Z,13Z,16Z)) (SMP0064702, PW065712)